One subsystem of 1111729.3 (emmamglass/ProbioticsAndWomensHealth), a genome-scale metabolic model of Corynebacterium sputi DSM 45148: 9 reactions and 5 genes.
The model file names no subsystems; reactions are grouped by the subsystem or pathway that their identifiers have in BiGG, VMH, KEGG or MetaCyc, so a group may be only a fragment of its pathway.
The model names genes by KEGG entries, such as rhj:HZY79_12550. These are probably homologs, not this organism's own genes.

1. NAD-dependent threonine 4-phosphate dehydrogenase, EC 1.1.1.262
   4-(Phosphonooxy)-threonine + NAD <-> 2-Amino-3-oxo-4-phosphonooxybutyrate + NADH + H+  (cytosol)
   Genes: rhj:HZY79_12550

2. rxn05116
   H+ + 2-Amino-3-oxo-4-phosphonooxybutyrate -> 3-Amino-2-oxopropyl phosphate + CO2  (cytosol)
   Genes: rhj:HZY79_12550

3. 1.4.3.5 (Plastidal)
   Pyridoxine phosphate + O2 -> Pyridoxal phosphate + H2O2  (cytosol)
   Genes: cva:CVAR_2654

4. 1.4.3.5 (Plastidal)
   Pyridoxamine phosphate + H2O + O2 -> NH3 + Pyridoxal phosphate + H2O2  (cytosol)
   Genes: cva:CVAR_2654

5. Pyridoxine:oxygen oxidoreductase (deaminating), EC 1.1.3.12, 1.4.3.5
   Pyridoxol + O2 -> Pyridoxal + H2O2  (cytosol)
   Genes: cva:CVAR_2654

6. PYRIDOXINE-4-DEHYDROGENASE-RXN, EC 1.1.1.65
   NADP + Pyridoxol <-> NADPH + H+ + Pyridoxal  (cytosol)
   Genes: gei:GEI7407_3190

7. Pyridoxamine:oxygen oxidoreductase (deaminating), EC 1.4.3.5
   PM + H2O + O2 -> NH3 + H2O2 + Pyridoxal  (cytosol)
   Genes: cva:CVAR_2654

8. O-Phospho-4-hydroxy-L-threonine:2-oxoglutarate aminotransferase, EC 2.6.1.52
   4-(Phosphonooxy)-threonine + 2-Oxoglutarate <-> 2-Oxo-3-hydroxy-4-phosphobutanoate + L-Glutamate  (cytosol)
   Genes: cxe:FOB82_03260

9. O-Phospho-4-hydroxy-L-threonine phospho-lyase (adding water), EC 4.2.3.1
   H2O + 4-(Phosphonooxy)-threonine -> 4-Hydroxy-L-threonine + Phosphate  (cytosol)
   Genes: cxe:FOB82_01040

Subsystem: Vitamin B6 metabolism